Cardiolipin Biosynthesis CL(18:2(9Z,11Z)/16:1(9Z)/16:0/18:2(9Z,12Z)) (SMP0294006, PW299633)

Organism: Mus musculus
Category: Metabolite Pathway / Metabolic
Propagated by homology from PW218143

Description:
Cardiolipin (CL) is an important component of the inner mitochondrial membrane where it constitutes about 20% of the total lipid composition. It is essential for the optimal function of numerous enzymes that are involved in mitochondrial energy metabolism (Wikipedia). Cardiolipin biosynthesis occurs mainly in the mitochondria, but there also exists an alternative synthesis route for CDP-diacylglycerol that takes place in the endoplasmic reticulum. This second route may supplement this pathway. All membrane-localized enzymes are coloured dark green in the image. First, dihydroxyacetone phosphate (or glycerone phosphate) from glycolysis is used by the cytosolic enzyme glycerol-3-phosphate dehydrogenase [NAD(+)] to synthesize sn-glycerol 3-phosphate. Second, the mitochondrial outer membrane enzyme glycerol-3-phosphate acyltransferase esterifies an acyl-group to the sn-1 position of sn-glycerol 3-phosphate to form 1-acyl-sn-glycerol 3-phosphate (lysophosphatidic acid or LPA). Third, the enzyme 1-acyl-sn-glycerol-3-phosphate acyltransferase converts LPA into phosphatidic acid (PA or 1,2-diacyl-sn-glycerol 3-phosphate) by esterifying an acyl-group to the sn-2 position of the glycerol backbone. PA is then transferred to the inner mitochondrial membrane to continue cardiolipin synthesis. Fourth, magnesium-dependent phosphatidate cytidylyltransferase catalyzes the conversion of PA into CDP-diacylglycerol. Fifth, CDP-diacylglycerol--glycerol-3-phosphate 3-phosphatidyltransferase synthesizes phosphatidylglycerophosphate (PGP). Sixth, phosphatidylglycerophosphatase and protein-tyrosine phosphatase dephosphorylates PGP to form phosphatidylglycerol (PG). Last, cardiolipin synthase catalyzes the synthesis of cardiolipin by transferring a phosphatidyl group from a second CDP-diacylglycerol to PG. It requires a divalent metal cation cofactor.

Reactions among these elements:
1. Dihydroxyacetone phosphate + NADH => Glycerol 3-phosphate + NAD; catalyst: Glycerol-3-phosphate dehydrogenase [NAD(+)], cytoplasmic (Gpd1)

Proteins:
Glycerol-3-phosphate dehydrogenase [NAD(+)], cytoplasmic (Gpd1, P13707); Glycerol-3-phosphate dehydrogenase [NAD(+)], cytoplasmic (Gpd1, Q5DTS5); 1-Acyl-sn-glycerol-3-phosphate acyltransferase epsilon (Agpat5, Q9D1E8); 1-acyl-sn-glycerol-3-phosphate acyltransferase epsilon (Agpat5, Q8CGN6); Phosphatidate cytidylyltransferase 2 (Cds2, Q99L43); Phosphatidate cytidylyltransferase 2 (Cds2, Q6NSU1); CDP-diacylglycerol--glycerol-3-phosphate 3-phosphatidyltransferase, mitochondrial (Pgs1, Q8BHF7); CDP-diacylglycerol--glycerol-3-phosphate 3-phosphatidyltransferase, mitochondrial (Pgs1, Q8R4R7); Phosphatidylglycerophosphatase and protein-tyrosine phosphatase 1 (Ptpmt1, Q66GT5); Phosphatidylglycerophosphatase and protein-tyrosine phosphatase 1 (Ptpmt1, Q9D622); Glycerol-3-phosphate acyltransferase; Cardiolipin synthase

Genes in the diagram:
Gpam, Crls1

Metabolites:
(9Z,11Z)-Octadecadienoyl-CoA; CDP-DG(16:0/18:2(9Z,12Z)); Coenzyme A; Cytidine monophosphate; Cytidine triphosphate; Dihydroxyacetone phosphate; Glycerol 3-phosphate; Hydrogen Ion; NAD; NADH; Palmitoleyl-CoA; PG(16:0/16:0); Phosphate; Pyrophosphate; Water

References:
PMID 3027100, PMID 3755721, PMID 3015943, PMID 1721057, PMID 16682971, PMID 16141072